Pathway: RNA degradation - Rhodococcus erythropolis BG43
KEGG pathway reb03018
Organism: Rhodococcus erythropolis BG43 (Prokaryotes > Bacteria > Actinomycetota > Rhodococcus)
Genes are placed on KEGG's reference pathway by orthology. The organism may not use every step.
Only part of this genome's gene assignments is listed here.
Class: Genetic Information Processing > Folding, sorting and degradation

Genes
- XU06_11535: polyphosphate kinase [K00937; EC 2.7.4.1]
- XU06_12340: polynucleotide phosphorylase [K00962; EC 2.7.7.8]
- XU06_29180: poly(A) polymerase PcnA [K00970; EC 2.7.7.19]
- eno (XU06_20215): enolase [K01689; EC 4.2.1.11]
- XU06_17675: ATP-dependent DNA helicase RecQ [K03654; EC 5.6.2.4]
- dnaK (XU06_06615): molecular chaperone DnaK [K04043]
- groEL (XU06_07485): molecular chaperone GroEL [K04077; EC 5.6.1.7]
- groEL (XU06_09445): molecular chaperone GroEL [K04077; EC 5.6.1.7]
- XU06_19260: cold-shock protein [K05592; EC 5.6.2.7]
- XU06_17730: ribonuclease E [K08300; EC 3.1.26.12]
- XU06_07520: polyphosphate kinase [K22468; EC 2.7.4.34]
- XU06_12015: polyphosphate kinase [K22468; EC 2.7.4.34]
- XU06_21755: polyphosphate kinase [K22468; EC 2.7.4.34]
